gallate degradation III (anaerobic) in an organism or community that the file does not name
Subsystem of AOryzifermentans (Anna-cell/mimeco), a genome-scale metabolic model of an organism or community that the file does not name. It holds 7 reactions and 3 genes.

- Phosphate + Acetyl-CoA <=> CoA + Acetylphosphate in the cytosol. acetyl-CoA:phosphate acetyltransferase (EC 2.3.1.8), encoded by WP_089179117.1. KEGG R00230; MetaNetX MNXR103319.
- ATP + Acetate <=> ADP + Acetylphosphate in the cytosol. ATP:acetate phosphotransferase (EC 2.7.2.15, 2.7.2.1), encoded by WP_089179116.1. KEGG R00315; MetaNetX MNXR95269.
- Acetate + Butyryl-CoA <=> Acetyl-CoA + Butyrate in the cytosol. Butanoyl-CoA:acetate CoA-transferase (EC 2.8.3.1, 2.8.3.8), encoded by WP_089179442.1. KEGG R01179; MetaNetX MNXR106854.
- Acetate + Acetoacetyl-CoA <=> Acetyl-CoA + Acetoacetate in the cytosol. Acetoacetyl-CoA:acetate CoA-transferase (EC 2.8.3.1, 2.8.3.8), encoded by WP_089179442.1. KEGG R01359; MetaNetX MNXR95193.
- H+ + Acetyl-CoA + 3-Hydroxy-5-oxohexanoate <=> Acetate + 3-Hydroxy-5-oxohexanoyl-CoA in the cytosol. 3-hydroxy-5-oxohexanoyl-CoA:acetate CoA-transferase (EC 2.8.3.1, 2.8.3.8), encoded by WP_089179442.1. KEGG R07832; MetaNetX MNXR111417.
- Acetate + Acyl-CoA => H+ + Acetyl-CoA + Alkanate in the cytosol. Acyl-CoA:acetate CoA-transferase (EC 2.8.3.1, 2.8.3.8), encoded by WP_089179442.1. KEGG R00393; MetaNetX MNXR106511.
- Acetyl-CoA + Hexanoate <=> Acetate + Hexanoyl-CoA in the cytosol. Acetyl-CoA:hexanoate-CoA transferase (EC 2.8.3.1, 2.8.3.8), encoded by WP_089179442.1.